One subsystem of AGORA2 Escherichia coli KTE117, a genome-scale metabolic model of Escherichia coli KTE117, version 2.01: 3 reactions and 2 genes.

- CoA + 3-Oxoadipyl-CoA → Acetyl-CoA + Succinyl-CoA in the cytosol. 3-oxoadipyl-CoA thiolase (EC 2.3.1.174), no gene assigned.
- cis-1,2-dihydroxycyclohexa-3,5-diene-1-carboxylate + NAD+ → Catechol + CO2 + H+ + NADH in the cytosol. 1,2-dihydrodihydroxybenzoate dehydrogenase (EC 1.3.1.25), encoded by WP_000347633.1.
- Benzoylformate + H+ ⇌ Benzaldehyde + CO2 in the cytosol. benzoylformate carboxy-lyase, encoded by WIG_RS12745.

Subsystem: Benzoate degradation